Cardiolipin Biosynthesis CL(12:0/i-13:0/i-13:0/18:2(9Z,11Z)) (SMP0267747)

Organism: Mus musculus
Category: Metabolite Pathway / Metabolic

Description:
Cardiolipin (CL) is an important component of the inner mitochondrial membrane where it constitutes about 20% of the total lipid composition. It is essential for the optimal function of numerous enzymes that are involved in mitochondrial energy metabolism (Wikipedia). Cardiolipin biosynthesis occurs mainly in the mitochondria, but there also exists an alternative synthesis route for CDP-diacylglycerol that takes place in the endoplasmic reticulum. This second route may supplement this pathway. All membrane-localized enzymes are coloured dark green in the image. First, dihydroxyacetone phosphate (or glycerone phosphate) from glycolysis is used by the cytosolic enzyme glycerol-3-phosphate dehydrogenase [NAD(+)] to synthesize sn-glycerol 3-phosphate. Second, the mitochondrial outer membrane enzyme glycerol-3-phosphate acyltransferase esterifies an acyl-group to the sn-1 position of sn-glycerol 3-phosphate to form 1-acyl-sn-glycerol 3-phosphate (lysophosphatidic acid or LPA). Third, the enzyme 1-acyl-sn-glycerol-3-phosphate acyltransferase converts LPA into phosphatidic acid (PA or 1,2-diacyl-sn-glycerol 3-phosphate) by esterifying an acyl-group to the sn-2 position of the glycerol backbone. PA is then transferred to the inner mitochondrial membrane to continue cardiolipin synthesis. Fourth, magnesium-dependent phosphatidate cytidylyltransferase catalyzes the conversion of PA into CDP-diacylglycerol. Fifth, CDP-diacylglycerol--glycerol-3-phosphate 3-phosphatidyltransferase synthesizes phosphatidylglycerophosphate (PGP). Sixth, phosphatidylglycerophosphatase and protein-tyrosine phosphatase dephosphorylates PGP to form phosphatidylglycerol (PG). Last, cardiolipin synthase catalyzes the synthesis of cardiolipin by transferring a phosphatidyl group from a second CDP-diacylglycerol to PG. It requires a divalent metal cation cofactor.

References:
PMID 3027100, PMID 3755721, PMID 3015943, PMID 1721057, PMID 16682971, PMID 16141072